Phenylpropanoid biosynthesis in Escherichia coli KTE127
Subsystem of AGORA2 Escherichia coli KTE127, a genome-scale metabolic model of Escherichia coli KTE127, version 2.01. It holds 4 reactions and 2 genes.

reaction | equation | compartment | EC | gene rule | PMID
CALDHOR: Coniferyl aldehyde:NADP oxidoreductase | Coniferaldehyde + H2O + NADP+ ⇌ Ferulate + 2 H+ + NADPH | cytosol | - | A1YE_RS13710 or WP_001299679.1 | -
CALDOR: Coniferyl aldehyde:NAD oxidoreductase | Coniferaldehyde + H2O + NAD+ ⇌ Ferulate + 2 H+ + NADH | cytosol | - | A1YE_RS13710 or WP_001299679.1 | -
SALDOR: sinapoyl aldehyde:NADP oxidoreductase | H2O + NADP+ + Sinapaldehyde ⇌ 2 H+ + NADPH + Sinapate | cytosol | - | A1YE_RS13710 or WP_001299679.1 | -
SPLALDOR: sinapoyl aldehyde:NAD oxidoreductase | H2O + NAD+ + Sinapaldehyde ⇌ 2 H+ + NADH + Sinapate | cytosol | - | A1YE_RS13710 or WP_001299679.1 | -

Genes: A1YE_RS13710, WP_001299679.1